One subsystem of Path2Models BMID000000142204, a genome-scale metabolic model of Streptomyces venezuelae (strain ATCC 10712 / CBS 650.69 / DSM 40230 / JCM 4526 / NBRC 13096 / PD 04745): 14 reactions and 22 genes.
The model assigns no subsystems; reactions are grouped by the KEGG pathway of their KEGG reaction, so a group may be only a fragment of its pathway. Arrows are two-way because the pipeline did not curate directions.

reaction | equation | compartment | EC | gene rule | PMID
ATP:alpha-D-glucose 6-phosphotransferase | H(+) + alpha-D-glucose 6-phosphate(2-) + ADP ⇌ ATP + alpha-D-glucose | intracellular | 2.7.1.1, 2.7.1.2 | SVEN_0718 or SVEN_1786 or SVEN_4038 or SVEN_6125 or SVEN_4723 | -
alpha-D-Glucose 6-phosphate phosphohydrolase | H2O + alpha-D-glucose 6-phosphate(2-) ⇌ phosphate + alpha-D-glucose | intracellular | 3.1.3.9 | SVEN_0718 or SVEN_1786 or SVEN_4038 or SVEN_4723 or SVEN_6125 | -
UTP:alpha-D-glucose-1-phosphate uridylyltransferase | H(+) + diphosphate(3-) + UDP-D-glucose(2-) ⇌ H(+) + UTP (3-) + alpha-D-glucose 1-phosphate(2-) | intracellular | 2.7.7.9 | SVEN_3027 | -
UDP-glucose:alpha-D-galactose-1-phosphate uridylyltransferase | alpha-D-galactose 1-phosphate(2-) + UDP-D-glucose(2-) ⇌ alpha-D-glucose 1-phosphate(2-) + UDP-alpha-D-galactose | intracellular | 2.7.7.12 | SVEN_2960 | -
UDP-glucose 4-epimerase | UDP-D-glucose(2-) ⇌ UDP-alpha-D-galactose | intracellular | 5.1.3.2 | SVEN_2373 or SVEN_2959 or SVEN_3188 or SVEN_6515 | -
UTP:alpha-D-galactose-1-phosphate uridylyltransferase | H(+) + diphosphate(3-) + UDP-alpha-D-galactose ⇌ H(+) + UTP (3-) + alpha-D-galactose 1-phosphate(2-) | intracellular | 2.7.7.10 | SVEN_2960 | -
ATP:D-galactose 1-phosphotransferase | H(+) + alpha-D-galactose 1-phosphate(2-) + ADP ⇌ ATP + D-galactopyranose | intracellular | 2.7.1.6 | SVEN_2958 | -
Galactan galactohydrolase | H2O + galactan ⇌ galactan + D-galactopyranose | intracellular | 3.2.1.23 | SVEN_1649 or SVEN_6636 or SVEN_6644 | -
UTP:D-Tagatose 6-phosphate 1-phosphotransferase | 2 H(+) + D-tagatose 1,6-bisphosphate + UDP ⇌ UTP (3-) + D-tagatofuranose 6-phosphate(2-) | intracellular | 2.7.1.11 | SVEN_0823 or SVEN_5078 or SVEN_4036 | -
ATP:D-tagatose-6-phosphate 1-phosphotransferase | H(+) + D-tagatose 1,6-bisphosphate + ADP ⇌ ATP + D-tagatofuranose 6-phosphate(2-) | intracellular | 2.7.1.11, 2.7.1.144, 2.7.1.145, 2.7.1.56 | SVEN_4036 or SVEN_0823 or SVEN_5078 | -
CTP:D-Tagatose 6-phosphate 1-phosphotransferase | 2 H(+) + D-tagatose 1,6-bisphosphate + CDP ⇌ CTP(3-) + D-tagatofuranose 6-phosphate(2-) | intracellular | 2.7.1.11 | SVEN_0823 or SVEN_5078 or SVEN_4036 | -
ITP:D-Tagatose 6-phosphate 1-phosphotransferase | 2 H(+) + D-tagatose 1,6-bisphosphate + IDP ⇌ ITP(3-) + D-tagatofuranose 6-phosphate(2-) | intracellular | 2.7.1.11 | SVEN_0823 or SVEN_5078 or SVEN_4036 | -
sucrose glucohydrolase | sucrose + H2O ⇌ beta-D-fructofuranose + D-glucopyranose | intracellular | 3.2.1.10, 3.2.1.20, 3.2.1.26, 3.2.1.48 | SVEN_0983 or SVEN_1891 or SVEN_7356 | -
D-Galactonate hydro-lyase | D-galactonate ⇌ 2-dehydro-3-deoxy-D-galactonate + H2O | intracellular | 4.2.1.6 | SVEN_6640 | -

Genes: SVEN_0718, SVEN_1786, SVEN_4038, SVEN_6125, SVEN_4723, SVEN_3027, SVEN_4036, SVEN_0823, SVEN_5078, SVEN_0983, SVEN_1891, SVEN_7356, SVEN_2373, SVEN_2959, SVEN_3188, SVEN_6515, SVEN_2960, SVEN_2958, SVEN_6640, SVEN_1649, SVEN_6636, SVEN_6644

Subsystem: Galactose metabolism